Nicotinate and nicotinamide metabolism in Gardnerella vaginalis ATCC 14019
Subsystem of KBase model GCF_000159155.2, a genome-scale metabolic model of Gardnerella vaginalis ATCC 14019. It holds 9 reactions and 5 genes.
The model file names no subsystems; reactions are grouped by the subsystem or pathway that their identifiers have in BiGG, VMH, KEGG or MetaCyc, so a group may be only a fragment of its pathway.

- H2O + Nicotinamide -> NH3 + Niacin in the cytosol. Nicotinamide amidohydrolase (EC 3.5.1.19, 3.5.1.4), encoded by HMPREF0421_20302.
- PPi + Nicotinate ribonucleotide <-> PRPP + Niacin in the cytosol. Nicotinate D-ribonucleotide:diphosphate phosphoribosyltransferase (EC 2.4.2.11), encoded by HMPREF0421_21136.
- H+ + PRPP + Quinolinate -> CO2 + PPi + Nicotinate ribonucleotide in the cytosol. Nicotinate-nucleotide:pyrophosphate phosphoribosyltransferase (carboxylating) (EC 2.4.2.19), no gene assigned.
- ATP + Nicotinate ribonucleotide <-> PPi + Deamido-NAD in the cytosol. ATP:nicotinamide-nucleotide adenylyltransferase (EC 2.7.7.1, 2.7.7.18), encoded by HMPREF0421_20862.
- H2O + ATP + L-Glutamine + Deamido-NAD -> NAD + PPi + AMP + L-Glutamate + 2 H+ in the cytosol. Deamido-NAD+:L-glutamine amido-ligase (AMP-forming) (EC 6.3.5.1), encoded by HMPREF0421_20632.
- ATP + NH3 + Deamido-NAD -> NAD + PPi + AMP + 2 H+ in the cytosol. deamido-NAD+:ammonia ligase (AMP-forming) (EC 6.3.1.5, 6.3.5.1), encoded by HMPREF0421_20632.
- ATP + NAD <-> NADP + ADP + H+ in the cytosol. ATP:NAD+ 2'-phosphotransferase (EC 2.7.1.23), encoded by HMPREF0421_20594.
- O2 + L-Aspartate -> H2O2 + H+ + Iminoaspartate in the cytosol. L-aspartate:oxygen oxidoreductase (EC 1.4.3.16), no gene assigned.
- Glycerone-phosphate + Iminoaspartate -> 2 H2O + Phosphate + Quinolinate in the cytosol. glycerone phosphate:iminosuccinate alkyltransferase (cyclizing) (EC 2.5.1.72), no gene assigned.